One subsystem of No description (dengxiao01/model_contorl), a genome-scale metabolic model of Cereibacter sphaeroides 2.4.1: 3 reactions and 3 genes.
The model file names no subsystems; reactions are grouped by the subsystem or pathway that their identifiers have in BiGG, VMH, KEGG or MetaCyc, so a group may be only a fragment of its pathway.

- succinyl-CoA + (S)-2,3,4,5-tetrahydrodipicolinate + H2O ⇌ (S)-2-succinylamino-6-oxoheptanedioate + CoA in the generic compartment 1. mnxr188900 (EC 2.3.1.117), encoded by dapD;RHOS4_27470;RSP_1131. Rhea 17325, 17326; KEGG R04365; MetaNetX MNXR188900.
- meso-2,6-diaminoheptanedioate ⇌ (2S,6S)-2,6-diaminoheptanedioate in the generic compartment 1. mnxr97143 (EC 5.1.1.7), encoded by dapF;RHOS4_25500;RSP_0936. Rhea 15393, 15394; KEGG R02735; MetaNetX MNXR97143.
- succinate + (2S,6S)-2,6-diaminoheptanedioate ⇌ N-succinyl-(2S,6S)-2,6-diaminoheptanedioate + H2O in the generic compartment 1. mnxr104300 (EC 3.5.1.18), encoded by dapE;RHOS4_27440;RSP_1128. Rhea 22608, 22609; KEGG R02734; MetaNetX MNXR104300.

Subsystem: Threonine and Lysine Metabolism